AGORA2 Klebsiella pneumoniae UHKPC45: O-glycan degradation
Organism: Klebsiella pneumoniae UHKPC45
5 reactions and 7 genes.
Reactions are grouped by the subsystem they have in other AGORA2 strains.

- CMP-N-acetyl-beta-neuraminate(2-) + ganglioside GM1 ⇌ CMP + GD1b + proton in the cytoplasm. GD1b synthase, encoded by Y972_RS07080 or WP_004144656.1.
- N-Acetyl-D-galactosaminyl-1,4-beta-N-acetylneuraminyl-2,3-alpha-D- galactosyl-1,4-beta-D-glucosylceramide + CMP-N-acetyl-beta-neuraminate(2-) ⇌ CMP + GD2 + proton in the cytoplasm. GD2 synthase, encoded by Y972_RS07080 or WP_004144656.1.
- CMP-N-acetyl-beta-neuraminate(2-) + GT1a ⇌ CMP + GQ1 + proton in the cytoplasm. GQ1 synthase, encoded by WP_004144656.1 or Y972_RS07080.
- CMP-N-acetyl-beta-neuraminate(2-) + N-acetylneuraminosyl-D-galactosyl-N-acetyl-D-galactosaminyl-(N-acetylneuraminosyl)-D-galactosyl-D-glucosylceramide dianion ⇌ CMP + GT1b + proton in the cytoplasm. GT1b synthase, encoded by Y972_RS07080 or WP_004144656.1.
- GT1b + Water → N-acetylneuraminate + GD1b in the cytoplasm. Sialidase, Cytosol (Neu2), encoded by Y972_RS16865 or Y972_RS23350 or WP_004151964.1 or WP_002912825.1 or Y972_RS17655.